Carbohydrates and related molecules in an organism or community that the file does not name
Subsystem of W289_S348.asm1 (Gibbons-Lab/2023_cdiff_venturelli), a genome-scale metabolic model of an organism or community that the file does not name. It holds 4 reactions and 2 genes.
The model file names no subsystems; reactions are grouped by the subsystem or pathway that their identifiers have in BiGG, VMH, KEGG or MetaCyc, so a group may be only a fragment of its pathway.

1. Beta glucosidase  cellobiose (BG_CELLB), EC 3.2.1.21, 3.2.1.74
   Cellobiose + H2O => 2 D-Glucose  (extracellular space)
   Genes: W289_S348_k141_59_196
   KEGG R00306, R06104; MetaNetX MNXR96241

2. Beta glucosidase  methyl alpha D glucoside (BG_MADG), EC 3.2.1.21
   H2O + Alpha Methyl D glucoside => D-Glucose + Methanol  (extracellular space)
   Genes: W289_S348_k141_59_196
   MetaNetX MNXR142673

3. Beta glucosidase (BG_MBDG), EC 3.2.1.21
   H2O + Beta Methylglucoside => D-Glucose + Methanol  (extracellular space)
   Genes: W289_S348_k141_59_196
   MetaNetX MNXR96248

4. Salicin 6 phosphate glucohydrolase (S6PG), EC 3.2.1.86
   H2O + Salicin 6-phosphate => 2 Hydroxymethyl phenol + D-Glucose 6-phosphate  (cytosol)
   Genes: W289_S348_k141_59_196 or (W289_S348_k141_59_196 and W289_S348_k141_7_37)
   MetaNetX MNXR95104

Genes: W289_S348_k141_59_196, W289_S348_k141_7_37